Path2Models BMID000000140537: Thiamine metabolism
Organism: Tropheryma whipplei (strain TW08/27)
2 reactions and 2 genes.
The model assigns no subsystems; reactions are grouped by the KEGG pathway of their KEGG reaction, so a group may be only a fragment of its pathway. Arrows are two-way because the pipeline did not curate directions.

1. L-cysteine:[ThiI] sulfurtransferase (MNXR48815_i), EC 2.8.1.7
   L-cysteine zwitterion + [Enzyme]-cysteine ⇌ L-alanine zwitterion + [Enzyme]-S-sulfanylcysteine  (intracellular)
   Genes: TW_RS01870 [TW352]

2. 1-Deoxy-D-xylulose-5-phosphate pyruvate-lyase (carboxylating) (MNXR1819_i), EC 2.2.1.7
   H(+) + pyruvate + D-glyceraldehyde 3-phosphate ⇌ CO(2) + 1-deoxy-D-xylulose 5-phosphate(2-)  (intracellular)
   Genes: dxs [TW280]

Genes: TW_RS01870, dxs